Biosynthesis of ansamycins in Corynebacterium diphtheriae (strain PW8)
Subsystem of Path2Models BMID000000141292, a genome-scale metabolic model of Corynebacterium diphtheriae (strain PW8). It holds 1 reaction and 1 gene.
The model assigns no subsystems; reactions are grouped by the KEGG pathway of their KEGG reaction, so a group may be only a fragment of its pathway. Arrows are two-way because the pipeline did not curate directions.

reaction | equation | compartment | EC | gene rule | PMID
MNXR60191_i: sedoheptulose-7-phosphate:D-glyceraldehyde-3-phosphate glycolaldehydetransferase | sedoheptulose 7-phosphate(2-) + 1-deoxy-1-imino-D-erythrose 4-phosphate <-> 3-amino-3-deoxy-D-fructose 6-phosphate + D-ribose 5-phosphate | intracellular | 2.2.1.-, 2.2.1.1 | CDPW8_1280 | -